One subsystem of AGORA2 Escherichia coli KTE42, a genome-scale metabolic model of Escherichia coli KTE42, version 2.01: 18 reactions and 31 genes.

reaction | equation | compartment | EC | gene rule | PMID
N-Acetylneuraminate lyase | N-acetylneuraminate → N-acetyl-D-mannosamine + Pyruvate | cytosol | 4.1.3.3 | (WGE_RS03085 or WP_000224714.1) or (WP_000224714.1 or WGE_RS03085) | -
N-Acetyl-D-Mannosamine Kinase | N-acetyl-D-mannosamine + ATP → N-acetyl-D-mannosamine 6-phosphate(2-) + ADP + H+ | cytosol | 2.7.1.60 | WGE_RS03100 or WP_000209011.1 | -
N-acetylmannosamine 6-phosphate epimerase | N-acetyl-D-mannosamine 6-phosphate(2-) ⇌ N-acetyl-D-glucosamine 6-phosphate(2-) | cytosol | 5.1.3.9 | WGE_RS03095 | -
Phosphoacetylglucosamine Mutase | N-acetyl-D-glucosamine 6-phosphate(2-) ⇌ N-Acetyl-D-glucosamine 1-phosphate | cytosol | 5.4.2.3 | WP_000090611.1 or WP_000816471.1 or WGE_RS18915 | -
UDP-N-Acetylglucosamine Diphosphorylase | N-Acetyl-D-glucosamine 1-phosphate + H+ + UTP → Diphosphate + UDP-N-acetyl-alpha-D-glucosamine(2-) | cytosol | 2.7.7.23 | 1169359.3.4631_5_4.peg | -
UDP-N-acetylglucosamine 2-epimerase | UDP-N-acetyl-alpha-D-glucosamine(2-) ⇌ UDP-N-acetyl-D-mannosamine | cytosol | 5.1.3.14 | WGE_RS00345 or WP_001340422.1 | -
UDP-N-acetyl-D-mannosamine oxidoreductase | H2O + 2 NAD+ + UDP-N-acetyl-D-mannosamine → 3 H+ + 2 NADH + UDP-N-acetyl-D-mannosaminouronate | cytosol | 1.1.1.336 | WGE_RS00340 or WP_000006621.1 | -
UDP-N-acetyl-D-glucosamine 2-epimerase (Hydrolysis) | H2O + UDP-N-acetyl-alpha-D-glucosamine(2-) ⇌ N-acetyl-D-mannosamine + H+ + UDP | cytosol | 3.2.1.183, 5.1.3.14, 5.1.3.7 | WGE_RS00345 or WP_001340422.1 | -
N-Acetyl-D-mannosamine 6-phosphate hydrolase | N-acetyl-D-mannosamine + phosphate ⇌ N-acetyl-D-mannosamine 6-phosphate(2-) + H2O | cytosol | - | WP_001447080.1 | -
UDP-N-Acetylglucosamine 4-Epimerase | UDP-N-acetyl-alpha-D-glucosamine(2-) ⇌ UDP-N-acetyl-D-galactosamine(2-) | cytosol | 5.1.3.7 | WGE_RS14980 or (WP_001265438.1 or WGE_RS14980 or WGE_RS15885) | -
UDP-N-acetylglucosamine acyltransferase | (R)-3-Hydroxytetradecanoyl-[acyl-carrier protein] + UDP-N-acetyl-alpha-D-glucosamine(2-) ⇌ acyl carrier protein + UDP-3-O-(3-hydroxytetradecanoyl)-N-acetylglucosamine | cytosol | 2.3.1.129 | WP_000565966.1 or WGE_RS17945 | -
UDP-N-acetylglucosamine 1-carboxyvinyltransferase (EC 2.5.1.7) | Phosphoenolpyruvate + UDP-N-acetyl-alpha-D-glucosamine(2-) ⇌ phosphate + UDP-N-acetyl-3-O-(1-carboxyvinyl)-D-glucosamine | cytosol | 2.5.1.7 | WP_000357272.1 or WGE_RS03260 | -
N-Acetylglucosamine-6-Phosphate Deacetylase | N-acetyl-D-glucosamine 6-phosphate(2-) + H2O → Acetate + D-Glucosamine 6-phosphate | cytosol | 3.5.1.25 | WGE_RS15385 or WP_000271153.1 or WP_001326623.1 | -
Glucosamine-6-Phosphate Deaminase | D-Glucosamine 6-phosphate + H2O → D-Fructose 6-phosphate + Ammonium | cytosol | 3.5.99.6 | WP_001237072.1 or WP_000766900.1 or WGE_RS15380 | -
Glutamine-Fructose-6-Phosphate Transaminase | D-Fructose 6-phosphate + L-glutamine → D-Glucosamine 6-phosphate + L-glutamate | cytosol | 2.6.1.16 | 1169359.3.4630.peg | -
Hexosaminidase | N,N-diacetylchitobiose + H2O ⇌ 2 N-acetyl-D-glucosamine | cytosol | 3.2.1.52 | WP_000529320.1 | -
UDPglucosamine 4-epimerase | UDP-glucosamine ⇌ UDP-galactosamine | cytosol | - | WGE_RS15885 or WP_001265438.1 or WGE_RS14980 | -
Hexokinase (D-Glucosamine:ATP) | ATP + D-Glucosamine → ADP + D-Glucosamine 6-phosphate + H+ | cytosol | 2.7.1.1, 2.7.1.8 | WP_001581891.1 or WGE_RS08160 | -

Genes: WP_000090611.1, WP_000816471.1, WGE_RS18915, WGE_RS03085, WP_000224714.1, WGE_RS15385, WP_000271153.1, WP_001326623.1, WP_000529320.1, WGE_RS03095, WGE_RS03100, WP_000209011.1, WP_001447080.1, WGE_RS15885, WP_001265438.1, WGE_RS14980, WP_001237072.1, WP_000766900.1, WGE_RS15380, 1169359.3.4630.peg, WP_001581891.1, WGE_RS08160, WGE_RS00340, WP_000006621.1, WGE_RS00345, WP_001340422.1, WP_000565966.1, WGE_RS17945, WP_000357272.1, WGE_RS03260, 1169359.3.4631_5_4.peg

Subsystem: Aminosugar metabolism